One subsystem of AGORA2 Propionibacterium acidifaciens DSM 21887, a genome-scale metabolic model of Propionibacterium acidifaciens DSM 21887, version 2.01: 6 reactions and 12 genes.
Reactions are grouped by the subsystem they have in other AGORA2 strains.

1. UTP-Glucose-1-Phosphate Uridylyltransferase, EC 2.7.7.9
   D-Glucose 1-phosphate + proton + UTP <-> Diphosphate + UDPglucose  (cytoplasm)
   Genes: K336_RS0107285 or K336_RS0109535

2. UDPglucose 4-Epimerase, EC 5.1.3.2
   UDPglucose <-> UDP-D-galactose(2-)  (cytoplasm)
   Genes: K336_RS0110610

3. Galactitol-1-phosphate dehydrogenase, EC 1.1.1.251
   Galactitol 1-phosphate + Nicotinamide adenine dinucleotide <-> proton + Nicotinamide adenine dinucleotide - reduced + D-Tagatose 6-phosphate  (cytoplasm)
   Genes: K336_RS0108525 or K336_RS0110570

4. b-galactosidase, EC 3.2.1.23
   Water + Lactose -> D-Galactose + D-glucose  (cytoplasm)
   Genes: K336_RS0107480 or K336_RS0104315 or K336_RS0104205 or K336_RS0103875

5. Galactokinase, EC 2.7.1.6
   ATP + D-Galactose -> ADP + D-galactopyranose 1-phosphate + proton  (cytoplasm)
   Genes: K336_RS0103820 or K336_RS0107290

6. Tagatose-bisphosphate aldolase, EC 4.1.2.40
   D-Tagatose 1,6-biphosphate <-> Dihydroxyacetone phosphate + Glyceraldehyde 3-phosphate  (cytoplasm)
   Genes: K336_RS0110580

Genes: K336_RS0103820, K336_RS0107290, K336_RS0107285, K336_RS0109535, K336_RS0108525, K336_RS0110570, K336_RS0107480, K336_RS0104315, K336_RS0104205, K336_RS0103875, K336_RS0110580, K336_RS0110610

Subsystem: Galactose metabolism